One subsystem of Lachnobacterium_bovis_C6A12_[LacbovC6A12_FD]-draft (thh32/MiMiC2), a genome-scale metabolic model of Lachnobacterium bovis C6A12: 6 reactions and 6 genes.

reaction | equation | compartment | EC | gene rule | PMID
Pyruvate:carbon-dioxide ligase (ADP-forming) | Pyruvate + ATP + H2CO3 → Phosphate + H+ + ADP + Oxaloacetate | cytosol | 6.4.1.1 | scaffold00004_129593_130924 and scaffold00005_99743_101140 | -
2-phospho-D-glycerate hydro-lyase (phosphoenolpyruvate-forming) | 2-Phospho-D-glycerate ⇌ H2O + Phosphoenolpyruvate | cytosol | 4.2.1.11 | scaffold00006_8074_6827 | -
D-Glyceraldehyde-3-phosphate:NAD+ oxidoreductase(phosphorylating) | Phosphate + NAD + Glyceraldehyde3-phosphate ⇌ H+ + NADH + 1,3-Bisphospho-D-glycerate | cytosol | 1.2.1.12 | scaffold00010_12826_13827 | -
ATP:3-phospho-D-glycerate 1-phosphotransferase | ATP + 3-Phosphoglycerate ⇌ ADP + 1,3-Bisphospho-D-glycerate | cytosol | 2.7.2.3 | scaffold00010_13971_15179 | -
2-Phospho-D-glycerate 2,3-phosphomutase | 2-Phospho-D-glycerate ⇌ 3-Phosphoglycerate | cytosol | 5.4.2.12 | scaffold00010_16298_17836 | -
3-Phospho-D-erythronate hydro-lyase | 3-Phospho-D-erythronate ⇌ H2O + Phosphoenol-4-deoxy-3-tetrulosonate | cytosol | 4.2.1.11 | scaffold00006_8074_6827 | -

Subsystem: gluconeogenesis III